Cardiolipin Biosynthesis CL(16:0/18:1(9Z)/14:0/14:0) (SMP0637043)

Organism: Rattus norvegicus
Category: Metabolite Pathway / Metabolic
Propagated by homology from SMP0206169

Description:
Cardiolipin (CL) is an important component of the inner mitochondrial membrane where it constitutes about 20% of the total lipid composition. It is essential for the optimal function of numerous enzymes that are involved in mitochondrial energy metabolism (Wikipedia). Cardiolipin biosynthesis occurs mainly in the mitochondria, but there also exists an alternative synthesis route for CDP-diacylglycerol that takes place in the endoplasmic reticulum. This second route may supplement this pathway. All membrane-localized enzymes are coloured dark green in the image. First, dihydroxyacetone phosphate (or glycerone phosphate) from glycolysis is used by the cytosolic enzyme glycerol-3-phosphate dehydrogenase [NAD(+)] to synthesize sn-glycerol 3-phosphate. Second, the mitochondrial outer membrane enzyme glycerol-3-phosphate acyltransferase esterifies an acyl-group to the sn-1 position of sn-glycerol 3-phosphate to form 1-acyl-sn-glycerol 3-phosphate (lysophosphatidic acid or LPA). Third, the enzyme 1-acyl-sn-glycerol-3-phosphate acyltransferase converts LPA into phosphatidic acid (PA or 1,2-diacyl-sn-glycerol 3-phosphate) by esterifying an acyl-group to the sn-2 position of the glycerol backbone. PA is then transferred to the inner mitochondrial membrane to continue cardiolipin synthesis. Fourth, magnesium-dependent phosphatidate cytidylyltransferase catalyzes the conversion of PA into CDP-diacylglycerol. Fifth, CDP-diacylglycerol--glycerol-3-phosphate 3-phosphatidyltransferase synthesizes phosphatidylglycerophosphate (PGP). Sixth, phosphatidylglycerophosphatase and protein-tyrosine phosphatase dephosphorylates PGP to form phosphatidylglycerol (PG). Last, cardiolipin synthase catalyzes the synthesis of cardiolipin by transferring a phosphatidyl group from a second CDP-diacylglycerol to PG. It requires a divalent metal cation cofactor.

References:
PMID 15057822, PMID 22673903, PMID 15489334, PMID 15632090